Phenylalanine metabolism in Clostridiales bacterium UBA644 (metagenomic species pangenome msp_0771)
Subsystem of Gut microbiome atlas model msp_0771, a genome-scale metabolic model of Clostridiales bacterium UBA644 (metagenomic species pangenome msp_0771). It holds 7 reactions.
The model file names no subsystems; reactions are grouped by the subsystem or pathway that their identifiers have in BiGG, VMH, KEGG or MetaCyc, so a group may be only a fragment of its pathway.

1. acetaldehyde:NAD+ oxidoreductase (CoA-acetylating), EC 1.2.1.10
   NAD + CoA + Acetaldehyde → NADH + Acetyl-CoA + H+  (cytosol)

2. L-Phenylalanine:2-oxoglutarate aminotransferase, EC 2.6.1.1, 2.6.1.1, 2.6.1.9, 2.6.1.5, 2.6.1.57, 2.6.1.58, 2.6.1.9
   2-Oxoglutarate + L-Phenylalanine ⇌ L-Glutamate + Phenylpyruvate  (cytosol)

3. S-Adenosyl-L-methionine:caffeoyl-CoA 3-O-methyltransferase, EC 2.1.1.104
   S-Adenosyl-L-methionine + Caffeoyl-CoA → S-Adenosyl-homocysteine + H+ + Feruloyl-CoA  (cytosol)

4. Phenylpropanoate:NAD+ delta2-oxidoreductase, EC 1.3.1.31
   NADH + H+ + (E)-Cinnamate → NAD + Phenylpropanoate  (cytosol)

5. Phenylacetate:CoA ligase, EC 6.2.1.30
   ATP + CoA + PACT → PPi + AMP + Phenylacetyl-CoA  (cytosol)

6. 2-hydroxy-6-ketonona-2,4-dienedioic acid hydrolase, EC 3.7.1.-
   H2O + 2-Hydroxy-6-oxonona-2,4-diene-1,9-dioate → Succinate + H+ + Oxopent-4-enoate  (cytosol)

7. 2-hydroxy-6-ketononotrienedioate hydrolase, EC 3.7.1.-
   H2O + 2-Hydroxy-6-ketononatrienedioate → H+ + Fumarate + Oxopent-4-enoate  (cytosol)